Helicobacter pylori 26695 (SystemsBioinformatics/cbmpy): Fatty Acid Synthesis
Organism: Helicobacter pylori 26695
12 reactions and 11 genes.

1. Acetyl-CoA carboxylase (ACCOAC), EC 6.4.1.2
   Acetyl-CoA + ATP + Bicarbonate ⇌ ADP + H+ + Malonyl-CoA + Phosphate  (cytosol)
   Genes: HP0950 and HP0370 and HP0371 and HP0557

2. Malonyl-CoA-ACP transacylase (MCOATA), EC 2.3.1.-, 2.3.1.0, 2.3.1.39
   Acyl carrier protein + Malonyl-CoA ⇌ CoA + Malonyl-[acyl-carrier protein]  (cytosol)
   Genes: HP0090

3. Fatty acid biosynthesis (n-C14:0) (C140SN)
   Acetoacetyl-ACP + 17 H+ + 5 Malonyl-[acyl-carrier protein] + 12 NADPH → 5 Acyl carrier protein + 5 CO2 + 6 H2O + Myristoyl-ACP (n-C14:0ACP) + 12 NADP+  (cytosol)
   Genes: HP0558 and fabZ and fabG and HP0195

4. Acetyl-CoA ACP transacylase (ACOATA), EC 2.3.1.-, 2.3.1.179, 2.3.1.180
   Acyl carrier protein + Acetyl-CoA ⇌ Acetyl-ACP + CoA  (cytosol)
   Genes: HP0202

5. Beta-ketoacyl-ACP synthase (KAS14), EC 2.3.1.-, 2.3.1.179, 2.3.1.180
   Acetyl-ACP + H+ + Malonyl-[acyl-carrier protein] → Acyl carrier protein + Acetoacetyl-ACP + CO2  (cytosol)
   Genes: HP0558

6. Fatty acid biosynthesis (n-C16:0) (C160SN)
   Acetoacetyl-ACP + 20 H+ + 6 Malonyl-[acyl-carrier protein] + 14 NADPH → 6 Acyl carrier protein + 6 CO2 + 7 H2O + 14 NADP+ + Palmitoyl-ACP (n-C16:0ACP)  (cytosol)
   Genes: HP0558 and fabG and fabZ and HP0195

7. KAS HP2 (KAS_HP2)
   2 H+ + Malonyl-[acyl-carrier protein] + NADPH + Palmitoyl-ACP (n-C16:0ACP) → (R)-3-Hydroxyoctadecanoyl-[acyl-carrier protein] + Acyl carrier protein + CO2 + NADP+  (cytosol)
   Genes: HP0558 and fabG and fabZ and HP0195

8. C180SN
   Acetoacetyl-ACP + 23 H+ + 7 Malonyl-[acyl-carrier protein] + 16 NADPH → 7 Acyl carrier protein + 7 CO2 + 8 H2O + 16 NADP+ + Octadecanoyl-ACP (n-C18:0ACP)  (cytosol)
   Genes: HP0558 and fabG and fabZ and HP0195

9. Fatty acid biosynthesis (n-C18:1) (C181SN)
   Acetoacetyl-ACP + 22 H+ + 7 Malonyl-[acyl-carrier protein] + 15 NADPH → 7 Acyl carrier protein + 7 CO2 + 8 H2O + 15 NADP+ + Cis-octadec-11-enoyl-[acyl-carrier protein] (n-C18:1)  (cytosol)
   Genes: HP0558 and fabZ and fabG and HP0195

10. C190cSN
   S-Adenosyl-L-methionine + Cis-octadec-11-enoyl-[acyl-carrier protein] (n-C18:1) → S-Adenosyl-L-homocysteine + 19 carbon cyclopropane-ACP + H+  (cytosol)
   Genes: HP0416 or (HP0558 and fabZ and fabG and HP0195)

11. KAS HP (KAS_HP)
   2 H+ + Malonyl-[acyl-carrier protein] + Myristoyl-ACP (n-C14:0ACP) + NADPH → R-3-hydroxypalmitoyl-[acyl-carrier protein] + Acyl carrier protein + CO2 + NADP+  (cytosol)

12. Beta-ketoacyl-ACP synthase (2) (KAS15), EC 2.3.1.180
   Acetyl-CoA + H+ + Malonyl-[acyl-carrier protein] → Acetoacetyl-ACP + CO2 + CoA  (cytosol)
   Genes: HP0202

Genes: HP0950, HP0370, HP0371, HP0557, HP0202, HP0558, fabZ, fabG, HP0195, HP0416, HP0090